Inositol phosphate metabolism in [Eubacterium] sp. CAG:115 (metagenomic species pangenome msp_0047)
Subsystem of Gut microbiome atlas model msp_0047, a genome-scale metabolic model of [Eubacterium] sp. CAG:115 (metagenomic species pangenome msp_0047). It holds 3 reactions.
The model file names no subsystems; reactions are grouped by the subsystem or pathway that their identifiers have in BiGG, VMH, KEGG or MetaCyc, so a group may be only a fragment of its pathway.

1. myo-Inositol 1-phosphate phosphahydrolase, EC 3.1.3.25
   H2O + Inositol 1-phosphate => Phosphate + H+ + L-Inositol  (cytosol)

2. myo-Inositol 4-phosphate phosphahydrolase, EC 3.1.3.25
   H2O + Inositol 4-phosphate => Phosphate + H+ + L-Inositol  (cytosol)

3. 2,4,6/3,5-Pentahydroxycyclohexanone hydro-lyase, EC 4.2.1.44
   2-Inosose => H2O + DKDI  (cytosol)